AGORA2 Streptococcus mutans NLML1: Lysine metabolism
Organism: Streptococcus mutans NLML1
10 reactions and 11 genes.

1. Lysine biosynthesis AAA pathway 2/AcetylCoA to Lysine (ACCOALYS2)
   N2-Acetyl-L-aminoadipyl-delta-phosphate + NADPH → N2-Acetyl-L-aminoadipate semialdehyde + NADP+ + phosphate  (cytosol)
   Genes: WP_002275788.1 or SMU89_RS07910

2. N2-(D-1-carboxylethyl)-L-lysine:NADP+ oxidoreductase (L-lysine-forming) (CELYSOR)
   H2O + Lysopine + NADP+ ⇌ H+ + L-lysine + NADPH + Pyruvate  (cytosol)
   Genes: WP_002276030.1 or SMU89_RS03980

3. 4-hydroxy-tetrahydrodipicolinate synthase (4HTHDS)
   L-Aspartate 4-semialdehyde + Pyruvate ⇌ 4-hydroxy-tetrahydrodipicolinate + H2O + H+  (cytosol)
   Genes: 857114.3.326.peg

4. 4-hydroxy-tetrahydrodipicolinate reductase (4HTHDR)
   4-hydroxy-tetrahydrodipicolinate + H+ + NADH ⇌ H2O + NAD+ + 2,3,4,5-Tetrahydrodipicolinate  (cytosol)
   Genes: 857114.3.250.peg

5. L,L-diaminopimelate aminotransferase (irreversible) (26DAPLLATi)
   L-glutamate + H2O + H+ + 2,3,4,5-Tetrahydrodipicolinate → LL-2,6-Diaminoheptanedioate + 2-Oxoglutarate  (cytosol)
   Genes: 857114.3.547.peg

6. diaminopimelate epimerase (DAPE), EC 5.1.1.7
   LL-2,6-Diaminoheptanedioate ⇌ meso-2,6-Diaminoheptanedioate  (cytosol)
   Genes: I6L88_RS05240

7. Acetyl-L,L-diaminopimelate aminotransferase (ACEDIPIT), EC 2.6.1.-
   2-Oxoglutarate + N6-Acetyl-LL-2,6-diaminoheptanedioate ⇌ N Acetyl L 2 amino 6 oxopimelate + L-glutamate  (cytosol)
   Genes: 857114.3.1351.peg

8. 2,3,4,5-Tetrahydrodipicolinate:NAD+ oxidoreductase (THDPOR)
   NAD+ + 2,3,4,5-Tetrahydrodipicolinate ⇌ 2,3-Dihydrodipicolinate + H+ + NADH  (cytosol)
   Genes: WP_002275608.1

9. dihydrodipicolinate reductase (NADPH) (DHDPRy), EC 1.3.1.26
   2,3-Dihydrodipicolinate + H+ + NADPH → NADP+ + 2,3,4,5-Tetrahydrodipicolinate  (cytosol)
   Genes: WP_002275608.1

10. N-acetyl-L,L-diaminopimelate deacetylase irreversible (DAPDAi)
   H2O + N6-Acetyl-LL-2,6-diaminoheptanedioate → LL-2,6-Diaminoheptanedioate + Acetate  (cytosol)
   Genes: SMU89_RS02960